Galactose metabolism in Eremococcus coleocola ACS-139-V-Col8
Subsystem of 908337.3 (emmamglass/ProbioticsAndWomensHealth), a genome-scale metabolic model of Eremococcus coleocola ACS-139-V-Col8. It holds 10 reactions and 14 genes.
The model file names no subsystems; reactions are grouped by the subsystem or pathway that their identifiers have in BiGG, VMH, KEGG or MetaCyc, so a group may be only a fragment of its pathway.
Gene identifiers with a prefix, such as adc:FOC79_09100, appear to be sequence matches in KEGG and can belong to other species.

1. Protein-N(pai)-phosphohistidine:N-Acetyl-D-galactosamine N(pai)-phosphotransferase (rxn15728_c), EC 2.7.1.69
   N-Acetyl-beta-D-galactosamine + Protein N-pros-phosphohistidine ⇌ N-Acetyl-D-galactosamine 6-phosphate + Protein histidine  (cytosol)
   Genes: adc:FOC79_09100

2. Protein-N(pai)-phosphohistidine:sugar N(pai)-phosphotransferase (rxn15459_c), EC 2.7.1.69
   beta-Lactose + Protein N-pros-phosphohistidine ⇌ Lactose-6-phosphate + Protein histidine  (cytosol)
   Genes: avs:AWM76_08810 or eat:EAT1b_1051 or sagi:MSA_13680

3. Protein-N(pai)-phosphohistidine:sugar N(pai)-phosphotransferase (rxn06934_c), EC 2.7.1.69
   Dulcose + Protein N-pros-phosphohistidine ⇌ Galactitol 1-phosphate + Protein histidine  (cytosol)
   Genes: aun:AWM73_07925 or aun:AWM73_07930 or aun:AWM73_07935

4. Lactose galactohydrolase (rxn35560_c), EC 3.2.1.108
   H2O + beta-Lactose ⇌ beta D-Galactose + ALPHA-D-GLUCOSE  (cytosol)
   Genes: sgw:D7D53_05520 or pbk:Back11_57910

5. CTP:D-Tagatose 6-phosphate 1-phosphotransferase (rxn32803_c), EC 2.7.1.11
   D-Tagatose 6-phosphate + CTP ⇌ D-Tagatose 1,6-biphosphate + H+ + CDP  (cytosol)
   Genes: abae:CL176_01835 or abae:CL176_07525

6. ITP:D-Tagatose 6-phosphate 1-phosphotransferase (rxn32571_c), EC 2.7.1.11
   ITP + D-Tagatose 6-phosphate ⇌ H+ + IDP + D-Tagatose 1,6-biphosphate  (cytosol)
   Genes: abae:CL176_01835 or abae:CL176_07525

7. UTP:D-Tagatose 6-phosphate 1-phosphotransferase (rxn32492_c), EC 2.7.1.11
   UTP + D-Tagatose 6-phosphate ⇌ UDP + H+ + D-Tagatose 1,6-biphosphate  (cytosol)
   Genes: abae:CL176_01835 or abae:CL176_07525

8. ATP:D-tagatose-6-phosphate 1-phosphotransferase (rxn33087_c), EC 2.7.1.11, 2.7.1.144, 2.7.1.56
   ATP + D-Tagatose 6-phosphate ⇌ ADP + H+ + D-Tagatose 1,6-biphosphate  (cytosol)
   Genes: abae:CL176_01835 or abae:CL176_07525

9. D-Tagatose 1,6-Bisphosphate D-Glyceraldehyde-3-Phosphate-Lyase (Glycerone-Phosphate-Forming) (rxn00787_c), EC 4.1.2.40
   D-Tagatose 1,6-biphosphate ⇌ Glycerone-phosphate + Glyceraldehyde3-phosphate  (cytosol)
   Genes: sus:Acid_1436 or tkr:C7K43_06205

10. 4-epimerase (rxn38829_c), EC 5.1.3.2
   UDP-glucose ⇌ UDP-galactose  (cytosol)
   Genes: adc:FOC79_01005